# Cardiolipin Biosynthesis CL(18:0/18:2(9Z,12Z)/14:0/22:5(4Z,7Z,10Z,13Z,16Z)) (SMP0650072)

Organism: Rattus norvegicus
Category: Metabolite Pathway / Metabolic

## Summary
Cardiolipin (CL) is an important component of the inner mitochondrial membrane where it constitutes about 20% of the total lipid composition. It is essential for the optimal function of numerous enzymes that are involved in mitochondrial energy metabolism (Wikipedia). Cardiolipin biosynthesis occurs mainly in the mitochondria, but there also exists an alternative synthesis route for CDP-diacylglycerol that takes place in the endoplasmic reticulum. This second route may supplement this pathway. All membrane-localized enzymes are coloured dark green in the image. First, dihydroxyacetone phosphate (or glycerone phosphate) from glycolysis is used by the cytosolic enzyme glycerol-3-phosphate dehydrogenase [NAD(+)] to synthesize sn-glycerol 3-phosphate. Second, the mitochondrial outer membrane enzyme glycerol-3-phosphate acyltransferase esterifies an acyl-group to the sn-1 position of sn-glycerol 3-phosphate to form 1-acyl-sn-glycerol 3-phosphate (lysophosphatidic acid or LPA). Third, the enzyme 1-acyl-sn-glycerol-3-phosphate acyltransferase converts LPA into phosphatidic acid (PA or 1,2-diacyl-sn-glycerol 3-phosphate) by esterifying an acyl-group to the sn-2 position of the glycerol backbone. PA is then transferred to the inner mitochondrial membrane to continue cardiolipin synthesis. Fourth, magnesium-dependent phosphatidate cytidylyltransferase catalyzes the conversion of PA into CDP-diacylglycerol. Fifth, CDP-diacylglycerol--glycerol-3-phosphate 3-phosphatidyltransferase synthesizes phosphatidylglycerophosphate (PGP). Sixth, phosphatidylglycerophosphatase and protein-tyrosine phosphatase dephosphorylates PGP to form phosphatidylglycerol (PG). Last, cardiolipin synthase catalyzes the synthesis of cardiolipin by transferring a phosphatidyl group from a second CDP-diacylglycerol to PG. It requires a divalent metal cation cofactor.